39488.252 (emmamglass/ProbioticsAndWomensHealth): Thiamine metabolism
Organism: Anaerobutyricum hallii
9 reactions and 10 genes.
The model file names no subsystems; reactions are grouped by the subsystem or pathway that their identifiers have in BiGG, VMH, KEGG or MetaCyc, so a group may be only a fragment of its pathway.
The model names genes by KEGG entries, such as ehl:EHLA_1243. These are probably homologs, not this organism's own genes.

1. 1-Deoxy-D-Xylulose-5-Phosphate Synthase (rxn27845_c), EC 2.2.1.7
   Glyceraldehyde3-phosphate + Pyruvate + H+ → 1-deoxy-D-xylulose5-phosphate + CO2  (cytosol)
   Genes: ehl:EHLA_1243

2. Hydroxyethylthiazole Kinase (rxn31983_c), EC 2.7.1.50
   4-Methyl-5--2-hydroxyethyl-thiazole + ATP ⇌ 4-Methyl-5--2-phosphoethyl-thiazole + ADP + H+  (cytosol)
   Genes: aarg:Aargi30884_06000

3. Tmp-Ppase (rxn29006_c), EC 2.5.1.3
   4-Amino-2-methyl-5-diphosphomethylpyrimidine + H+ + 4-Methyl-5--2-phosphoethyl-thiazole ⇌ PPi + Thiamine phosphate  (cytosol)
   Genes: ehl:EHLA_0961 or tco:Theco_1139 or ehl:EHLA_1353

4. Rxnqt-4191.D (rxn33098_c), EC 3.1.3.-, 3.1.3.100, 3.1.3.2
   Thiamine phosphate + H2O → Thiamin + Phosphate + H+  (cytosol)
   Genes: ehl:EHLA_0629 or psuu:Psuf_007680

5. Thiamine Pyrophosphokinase (rxn32226_c), EC 2.7.6.2
   ATP + Thiamin ⇌ AMP + TPP + H+  (cytosol)
   Genes: ehl:EHLA_0630

6. Thiamin Diphosphate Phosphohydrolase (rxn31790_c), EC 3.6.1.15
   TPP + H2O ⇌ Phosphate + H+ + Thiamine phosphate  (cytosol)
   Genes: ehl:EHLA_0629 or psuu:Psuf_007680

7. ATP:thiamin-phosphate phosphotransferase (rxn38718_c), EC 2.7.4.16
   ATP + Thiamine phosphate → ADP + TPP  (cytosol)
   Genes: oci:FEZ18_07890

8. Hydroxymethylpyrimidine Kinase (Phosphorylating) (rxn28046_c), EC 2.7.1.49
   Toxopyrimidine + ATP ⇌ ADP + H+ + 4-Amino-5-phosphomethyl-2-methylpyrimidine  (cytosol)
   Genes: ehl:EHLA_0963

9. Hydroxymethylpyrimidine Phosphokinase (rxn28109_c), EC 2.7.4.7
   4-Amino-5-phosphomethyl-2-methylpyrimidine + ATP ⇌ ADP + 4-Amino-2-methyl-5-diphosphomethylpyrimidine  (cytosol)
   Genes: ehl:EHLA_0963

Genes: ehl:EHLA_0629, psuu:Psuf_007680, ehl:EHLA_1243, aarg:Aargi30884_06000, ehl:EHLA_0961, tco:Theco_1139, ehl:EHLA_1353, oci:FEZ18_07890, ehl:EHLA_0630, ehl:EHLA_0963